# De Novo Triacylglycerol Biosynthesis TG(20:0/19:0/i-13:0) (SMP0033766, PW034668)

Organism: Homo sapiens
Category: Metabolic

## Reactions
1. NADH + Dihydroxyacetone phosphate + Hydrogen Ion => NAD + Glycerol 3-phosphate; catalysed by Glycerol-3-phosphate dehydrogenase [NAD(+)], cytoplasmic (GPD1)
2. Eicosanoyl-CoA + Glycerol 3-phosphate => Coenzyme A + LPA(20:0/0:0); catalysed by Glycerol-3-phosphate acyltransferase 1, mitochondrial (GPAM)
3. LPA(20:0/0:0) + Nonadecanoyl-CoA => Coenzyme A + PA(20:0/19:0); catalysed by 1-acyl-sn-glycerol-3-phosphate acyltransferase alpha (AGPAT1)
4. Water + PA(20:0/19:0) => DG(20:0/19:0/0:0) + Phosphate; catalysed by Phosphatidate phosphatase LPIN1 (LPIN1)
5. DG(20:0/19:0/0:0) + Isotridecanoyl-CoA => Coenzyme A + TG(20:0/19:0/i-13:0); catalysed by Diacylglycerol O-acyltransferase 1 (DGAT1)

## Linked pathways
Glycolysis via Dihydroxyacetone phosphate

## Proteins
Glycerol-3-phosphate acyltransferase 1, mitochondrial (GPAM, Q9HCL2); Glycerol-3-phosphate dehydrogenase [NAD(+)], cytoplasmic (GPD1, P21695); 1-acyl-sn-glycerol-3-phosphate acyltransferase alpha (AGPAT1, Q99943); Diacylglycerol O-acyltransferase 1 (DGAT1, O75907); Phosphatidate phosphatase LPIN1 (LPIN1, Q14693)

## Metabolites
Coenzyme A; DG(20:0/19:0/0:0); Dihydroxyacetone phosphate; Eicosanoyl-CoA; Glycerol 3-phosphate; Hydrogen Ion; Isotridecanoyl-CoA; LPA(20:0/0:0); NAD; NADH; Nonadecanoyl-CoA; PA(20:0/19:0); Phosphate; TG(20:0/19:0/i-13:0); Water

## Description
A triglyceride (TG, triacylglycerol, TAG, or triacylglyceride) is an ester derived from glycerol and three fatty acids. Triglycerides are the main constituents of body fat in humans and other animals, as well as vegetable fat. They are also present in the blood to enable the bidirectional transference of adipose fat and blood glucose from the liver, and are a major component of human skin oils. (Wikipedia) De novo biosynthesis of triglycerides is also known as the phosphatidic acid pathway, and it is mainly associated with the liver and adipose tissue. All membrane-localized enzymes are coloured dark green in the image. First, dihydroxyacetone phosphate (or glycerone phosphate) from glycolysis is used by the cytosolic enzyme glycerol-3-phosphate dehydrogenase [NAD(+)] to synthesize sn-glycerol 3-phosphate. Second, the mitochondrial outer membrane enzyme glycerol-3-phosphate acyltransferase esterifies an acyl-group to the sn-1 position of sn-glycerol 3-phosphate to form 1-acyl-sn-glycerol 3-phosphate (lysophosphatidic acid or LPA). The next three steps are localized to the endoplasmic reticulum membrane. The enzyme 1-acyl-sn-glycerol-3-phosphate acyltransferase converts LPA into phosphatidic acid (1,2-diacyl-sn-glycerol 3-phosphate) by esterifying an acyl-group to the sn-2 position of the glycerol backbone. Next, magnesium-dependent phosphatidate phosphatase catalyzes the conversion of phosphatidic acid into diacylglycerol. Last, the enzyme diacylglycerol O-acyltransferase synthesizes triacylglycerol from diacylglycerol and a fatty acyl-CoA.

## References
PMID 18238778, PMID 21873652, PMID 16214399, PMID 8944226, PMID 24549054, PMID 7772607, PMID 14702039, PMID 17974005